One subsystem of 198214.7 (emmamglass/ProbioticsAndWomensHealth), a genome-scale metabolic model of Shigella flexneri 2a str. 301: 7 reactions and 2 genes.
The model file names no subsystems; reactions are grouped by the subsystem or pathway that their identifiers have in BiGG, VMH, KEGG or MetaCyc, so a group may be only a fragment of its pathway.
The model names genes by KEGG entries, such as sfl:SF0515. These are probably homologs, not this organism's own genes.

reaction | equation | compartment | EC | gene rule | PMID
L-methionine:2-oxo-acid aminotransferase | L-Methionine + 2-Oxo acid ⇌ 4-methylthio 2-oxobutyrate + L-Amino acid | cytosol | 2.6.1.-, 2.6.1.88 | sfl:SF0515 | -
2-(2'-methylthio)ethylmalate hydroxymutase | 2-(2'-Methylthio)ethylmalate ⇌ 3-(2'-Methylthio)ethylmalate | cytosol | 5.4.4.- | sfl:SF0067 | -
2-(3'-methylthio)heptylmalate hydroxymutase | 2-(7'-Methylthio)heptylmalate ⇌ 3-(7'-Methylthio)heptylmalate | cytosol | 5.4.4.- | sfl:SF0067 | -
2-(3'-methylthio)butylmalate hydroxymutase | 2-(4'-Methylthio)butylmalate ⇌ 3-(4'-Methylthio)butylmalate | cytosol | 5.4.4.- | sfl:SF0067 | -
2-(3'-methylthio)pentylmalate hydroxymutase | 2-(5'-Methylthio)pentylmalate ⇌ 3-(5'-Methylthio)pentylmalate | cytosol | 5.4.4.- | sfl:SF0067 | -
2-(3'-methylthio)hexylmalate hydroxymutase | 2-(6'-Methylthio)hexylmalate ⇌ 3-(6'-Methylthio)hexylmalate | cytosol | 5.4.4.- | sfl:SF0067 | -
2-(3'-methylthio)propylmalate hydroxymutase | 2-(3'-Methylthio)propylmalate ⇌ 3-(3'-Methylthio)propylmalate | cytosol | 5.4.4.- | sfl:SF0067 | -

Genes: sfl:SF0515, sfl:SF0067

Subsystem: Glucosinolate biosynthesis